1710.44 (emmamglass/ProbioticsAndWomensHealth): Ubiquinone and other terpenoid-quinone biosynthesis
Organism: Cellulosimicrobium cellulans
22 reactions and 27 genes.
The model file names no subsystems; reactions are grouped by the subsystem or pathway that their identifiers have in BiGG, VMH, KEGG or MetaCyc, so a group may be only a fragment of its pathway.
Gene identifiers with a prefix, such as met:M446_4744, appear to be sequence matches in KEGG and can belong to other species.

1. R05614 (rxn32357_c), EC 2.1.1.64
   2-Octaprenyl-3-methyl-5-hydroxy-6-methoxy-1,4-benzoquinone + S-Adenosyl-L-methionine <=> Ubiquinone-8 + S-Adenosyl-homocysteine + 3 H+  (cytosol)
   Genes: met:M446_4744 or not:C7W88_06125 or plh:VT85_01845 or bue:BRPE67_CCDS10090

2. S-Adenosyl-L-Methionine:3-(All-Trans-Octaprenyl)Benzene-1,2-Diol 2-O-Methyltransferase (rxn03395_c), EC 2.1.1.222
   2-Octaprenyl-6-hydroxyphenol + S-Adenosyl-L-methionine <=> 2-Octaprenyl-6-methoxyphenol + S-Adenosyl-homocysteine + H+  (cytosol)
   Genes: met:M446_4744 or not:C7W88_06125 or plh:VT85_01845 or bue:BRPE67_CCDS10090

3. S-Adenosyl-L-Methionine:3-Polyprenylcatechol 1-O-Methyltransferase; (rxn33220_c), EC 2.1.1.-, 2.1.1.222
   3-Polyprenylcatechol + S-Adenosyl-L-methionine <=> 2-Polyprenyl-6-methoxyphenol + S-Adenosyl-homocysteine + H+  (cytosol)
   Genes: met:M446_4744 or not:C7W88_06125 or plh:VT85_01845 or bue:BRPE67_CCDS10090

4. R08781 (rxn15785_c), EC 2.1.1.114, 2.1.1.64
   2-Polyprenyl-3-methyl-5-hydroxy-6-methoxy-1,4-benzoquinone + S-Adenosyl-L-methionine <=> S-Adenosyl-homocysteine + Q  (cytosol)
   Genes: met:M446_4744 or not:C7W88_06125 or plh:VT85_01845 or bue:BRPE67_CCDS10090

5. R08774 (rxn15783_c), EC 2.1.1.201
   2-Polyprenyl-6-methoxy-1,4-benzoquinone + S-Adenosyl-L-methionine <=> 2-Polyprenyl-3-methyl-6-methoxy-1,4-benzoquinone + S-Adenosyl-homocysteine + H+  (cytosol)
   Genes: cet:B8281_18110 or avc:NCTC10951_01595 or bck:BCO26_1558 or nml:Namu_0972

6. S-Adenosyl-L-Methione:Demethylmenaquinone Methyltransferase (rxn06831_c), EC 2.1.1.163
   2dmmq7 + S-Adenosyl-L-methionine <=> mql7 + S-Adenosyl-homocysteine + H+  (cytosol)
   Genes: cet:B8281_18110 or avc:NCTC10951_01595 or bck:BCO26_1558 or nml:Namu_0972

7. S-adenosyl-L-methione:demethylmenaquinol methyltransferase (rxn16584_c), EC 2.1.1.163
   Demethylmenaquinol + S-Adenosyl-L-methionine <=> Menaquinol + S-Adenosyl-homocysteine + H+  (cytosol)
   Genes: cet:B8281_18110 or avc:NCTC10951_01595 or bck:BCO26_1558 or nml:Namu_0972

8. Nadh:Menaquinone Oxidoreductase (rxn11156_c), EC 1.6.5.2
   NADH + H+ + mql7 <=> NAD + Menaquinol  (cytosol)
   Genes: dat:HRM2_16600 or cet:B8281_16735 or rmr:Rmar_2380 or cet:B8281_03640 or pact:CA264_10595

9. rxn03397_c, EC 2.1.1.201
   2-Octaprenyl-6-methoxy-1,4-benzoquinone + S-Adenosyl-L-methionine => 2-Octaprenyl-3-methyl-6-methoxy-1,4-benzoquinone + S-Adenosyl-homocysteine + H+  (cytosol)
   Genes: cet:B8281_18110 or avc:NCTC10951_01595 or bck:BCO26_1558 or nml:Namu_0972

10. Menf (rxn19940_c), EC 5.4.4.2, 5.4.99.6
   Chorismate <=> Isochorismate  (cytosol)
   Genes: cet:B8281_18115

11. Sephchc Synthase (rxn17648_c), EC 2.2.1.9
   2-Oxoglutarate + H+ + Isochorismate => 2-Succinyl-5-enolpyruvyl-6-hydroxy-3-cyclohexene-1-carboxylate + CO2  (cytosol)
   Genes: cet:B8281_18125

12. rxn03394 (rxn03394_c), EC 1.14.13.-
   2-Octaprenylphenol + NADPH + O2 + H+ => 2-Octaprenyl-6-hydroxyphenol + H2O + NADP  (cytosol)
   Genes: aaa:Acav_0145

13. 2-polyprenylphenol,NADPH:oxygen oxidoreductase (6-hydroxylating) (rxn32466_c)
   2-Polyprenylphenol + NADPH + O2 + H+ <=> H2O + NADP + 3-Polyprenylcatechol  (cytosol)
   Genes: aaa:Acav_0145

14. Tyrosine Transaminase (rxn37937_c), EC 2.6.1.1, 2.6.1.5, 2.6.1.57
   L-Tyrosine + 2-Oxoglutarate <=> p-hydroxyphenylpyruvate + L-Glutamate  (cytosol)
   Genes: mdv:C5Q96_00430 or cku:UL82_00420 or cet:B8281_14390 or cet:B8281_02140

15. All-Trans-Octaprenyl-Diphosphate:4-Hydroxybenzoate 3-Octaprenyltransferase (rxn03893_c), EC 2.5.1.-, 2.5.1.39
   4-Hydroxybenzoate + Farnesylfarnesylgeraniol => 3-Octaprenyl-4-hydroxybenzoate + PPi + H+  (cytosol)
   Genes: cet:B8281_07005

16. Polyisopentenylpyrolinate:4-hydroxybenzoate nonaprenyltransferase (rxn11643_c), EC 2.5.1.-, 2.5.1.39
   Polyprenyl diphosphate + 4-Hydroxybenzoate <=> 4-Hydroxy-3-polyprenylbenzoate + PPi + H+  (cytosol)
   Genes: cet:B8281_07005

17. (1R,6R)-6-hydroxy-2-succinylcyclohexa-2,4-diene-1-carboxylate hydrolyase (2-succinylbenzoate-forming) (rxn20471_c), EC 4.2.1.113
   SHCHC => Succinylbenzoate + H2O  (cytosol)
   Genes: cet:B8281_18130

18. O-Succinylbenzoate:CoA ligase (AMP-forming) (rxn02831_c), EC 6.2.1.26
   Succinylbenzoate + ATP + CoA => Succinylbenzoyl-CoA + PPi + AMP + H+  (cytosol)
   Genes: cet:B8281_18170

19. Naphthoate Synthase (rxn32673_c), EC 4.1.3.36
   Succinylbenzoyl-CoA + H+ <=> H2O + 1,4-Dihydroxy-2-naphthoyl-CoA  (cytosol)
   Genes: cet:B8281_18155

20. 1,4-dihydroxy-2-naphthoyl-CoA hydrolase (rxn25494_c), EC 3.1.2.28
   1,4-Dihydroxy-2-naphthoyl-CoA + H2O => 1-4-Dihydroxy-2-naphthoate + CoA + H+  (cytosol)
   Genes: cet:B8281_12455

21. rxn04673 (rxn04673_c), EC 2.5.1.-
   Phytyl diphosphate + 1-4-Dihydroxy-2-naphthoate => Demethylphylloquinone + CO2 + PPi + 2 H+  (cytosol)
   Genes: tee:Tel_10155 or cet:B8281_18175

22. rxn04674 (rxn04674_c), EC 2.1.1.163
   Demethylphylloquinone + S-Adenosyl-L-methionine => Vitamin K1 + S-Adenosyl-homocysteine + H+  (cytosol)
   Genes: cet:B8281_18110 or avc:NCTC10951_01595 or bck:BCO26_1558 or nml:Namu_0972

Genes: met:M446_4744, not:C7W88_06125, plh:VT85_01845, bue:BRPE67_CCDS10090, cet:B8281_18110, avc:NCTC10951_01595, bck:BCO26_1558, nml:Namu_0972, cet:B8281_18115, cet:B8281_18125, aaa:Acav_0145, cet:B8281_12455, dat:HRM2_16600, cet:B8281_16735, rmr:Rmar_2380, cet:B8281_03640, pact:CA264_10595, mdv:C5Q96_00430, cku:UL82_00420, cet:B8281_14390, cet:B8281_02140, cet:B8281_07005, cet:B8281_18130, cet:B8281_18155, tee:Tel_10155, cet:B8281_18175, cet:B8281_18170